Peptide metabolism in Pseudomonas aeruginosa PAO1
Subsystem of pair3_60-190REF (csiro/PLUM), a genome-scale metabolic model of Pseudomonas aeruginosa PAO1. It holds 3 reactions.
The model file names no subsystems; reactions are grouped by the subsystem or pathway that their identifiers have in BiGG, VMH, KEGG or MetaCyc, so a group may be only a fragment of its pathway.

reaction | equation | compartment | EC | gene rule | PMID
ARGPHEARGr: Metabolism (Formation/Degradation) of ArgPheArg | Arginyl-Phenylalanine-Arginine + 2 H2O -> 2 L-Arginine + L-Phenylalanine | cytosol | - | - | -
VALHISASNr: Metabolism (Formation/Degradation) of ValHisAsn | Valyl-Histidyl-Asparagine + 2 H2O -> L-Asparagine + L-Valine + L-Histidine | cytosol | - | - | -
LEUTRPARGr: Metabolism (Formation/Degradation) of LeuTrpArg | Leucyl-Tryptophanyl-Arginine + 2 H2O -> L-Arginine + L-Leucine + L-Tryptophan | cytosol | - | - | -